L-asparagine biosynthesis III (tRNA-dependent) in Faecalibacterium taiwanense
Subsystem of faecalibacterium_taiwanense (brovolia/bacmodel), a genome-scale metabolic model of Faecalibacterium taiwanense. It holds 6 reactions and 3 genes.

1. L-Glutamine amidohydrolase, EC 3.5.1.38, 3.5.1.1
   H2O + L-Glutamine → L-Glutamate + NH3  (cytosol)
   Genes: scaffold1_size448814_133 or scaffold4_size319973_175

2. L-Asparagine amidohydrolase, EC 3.5.1.38, 3.5.1.1
   H2O + L-Asparagine → NH3 + L-Aspartate  (cytosol)
   Genes: scaffold1_size448814_133 or scaffold4_size319973_175

3. L-Aspartate ammonia-lyase, EC 3.5.1.38, 3.5.1.1
   L-Aspartate → NH3 + Fumarate  (cytosol)
   Genes: scaffold1_size448814_133 or scaffold4_size319973_175

4. L-Aspartate:tRNAAsn ligase (AMP-forming), EC 6.1.1.23
   ATP + L-Aspartate + tRNA(Asn) → PPi + H+ + AMP + Asp-tRNA(Asn)  (cytosol)
   Genes: scaffold2_size492260_397

5. L-Aspartate:tRNA(Asp) ligase (AMP-forming), EC 6.1.1.23
   ATP + L-Aspartate + tRNA(Asp) ⇌ PPi + H+ + AMP + L-Aspartyl-tRNA(Asp)  (cytosol)
   Genes: scaffold2_size492260_397

6. D-Glutamine amidohydrolase, EC 3.5.1.38, 3.5.1.1
   H2O + D-Glutamine → NH3 + D-Glutamate  (cytosol)
   Genes: scaffold1_size448814_133 or scaffold4_size319973_175

Genes: scaffold1_size448814_133, scaffold4_size319973_175, scaffold2_size492260_397